One subsystem of AGORA2 Escherichia coli KTE111, a genome-scale metabolic model of Escherichia coli KTE111, version 2.01: 5 reactions and 6 genes.

reaction | equation | compartment | EC | gene rule | PMID
6-phospho-3-hexuloisomerase | D-arabino-6-Phospho-hex-3-ulose ⇌ D-Fructose 6-phosphate | cytosol | 5.3.1.27 | WP_001149591.1 or A1WY_RS02980 | -
alpha,beta-Dihydroxyethyl-TPP:formaldehyde glycolaldehydetransferase | alpha,beta-Dihydroxyethyl-ThDP + formaldehyde ⇌ glycerone + H+ + Thiamine diphosphate | cytosol | - | WP_000006797.1 | -
D-Xylulose-5-phosphate:formaldehyde glycolaldehydetransferase | formaldehyde + D-xylulose 5-phosphate(2-) ⇌ glycerone + Glyceraldehyde 3-phosphate | cytosol | - | WP_000006797.1 | -
formaldehyde dehydrogenase | hydroxymethylglutathione + NAD+ ⇌ S-formylglutathionate(1-) + H+ + NADH | cytosol | 1.1.1, 1.1.1.284 | WP_000842100.1 or A1WY_RS18415 | -
S-(hydroxymethyl)glutathione:NADP+ oxidoreductase | S-(hydroxymethyl)glutathione(1-) + NADP+ ⇌ S-formylglutathionate(1-) + H+ + NADPH | cytosol | 1.1.1.284 | WP_000646173.1 or (WP_000842100.1 or A1WY_RS18415) | -

Subsystem: Methane metabolism